One subsystem of Path2Models BMID000000142312, a genome-scale metabolic model of Chlamydia trachomatis L2b/CV204: 21 reactions and 20 genes.
The model assigns no subsystems; reactions are grouped by the KEGG pathway of their KEGG reaction, so a group may be only a fragment of its pathway. Arrows are two-way because the pipeline did not curate directions.

- H(+) + oxalatosuccinate(3-) <-> CO(2) + 2-oxoglutarate in the intracellular. oxalosuccinate carboxy-lyase (2-oxoglutarate-forming) (EC 1.1.1.41, 1.1.1.42, 4.1.1.-), no gene assigned.
- 2 H(+) + 2-oxoglutarate + Thiamine diphosphate <-> CO(2) + 3-Carboxy-1-hydroxypropyl-ThPP in the intracellular. R00621 (EC 1.2.4.2), encoded by L2BCV204_00056 or L2BCV204_00057 or L2BCV204_00414 or L2BCV204_00584.
- [Dihydrolipoyllysine-residue succinyltransferase] S-succinyldihydrolipoyllysine + Thiamine diphosphate <-> 3-Carboxy-1-hydroxypropyl-ThPP + Enzyme N6-(lipoyl)lysine in the intracellular. R03316 (EC 1.2.4.2), encoded by L2BCV204_00056 or L2BCV204_00057 or L2BCV204_00414 or L2BCV204_00584.
- H(+) + [Dihydrolipoyllysine-residue acetyltransferase] S-acetyldihydrolipoyllysine + Thiamine diphosphate <-> 2-Hydroxyethyl-ThPP + Enzyme N6-(lipoyl)lysine in the intracellular. R03270 (EC 1.2.4.1), encoded by L2BCV204_00250 or L2BCV204_00251 or L2BCV204_00252 or L2BCV204_00584.
- H(+) + H(+) + pyruvate + Thiamine diphosphate <-> CO(2) + 2-Hydroxyethyl-ThPP in the intracellular. pyruvate:thiamin diphosphate acetaldehydetransferase (decarboxylating) (EC 1.2.4.1, 2.2.1.6, 4.1.1.1), encoded by L2BCV204_00250 or L2BCV204_00251 or L2BCV204_00252 or L2BCV204_00584 or MetaCyc_GJU4_259_MONOMER or MetaCyc_GJU4_260_MONOMER or MetaCyc_GJU4_261_MONOMER.
- H(+) + oxaloacetate + GTP <-> CO(2) + GDP(2-) + phosphoenolpyruvate in the intracellular. GTP:oxaloacetate carboxy-lyase (adding GTP;phosphoenolpyruvate-forming) (EC 4.1.1.32), encoded by L2BCV204_00750 or MetaCyc_GJU4_751_MONOMER.
- H(+) + CO(2) + phosphoenolpyruvate + IDP <-> ITP(3-) + oxaloacetate in the intracellular. ITP:oxaloacetate carboxy-lyase (adding ITP; phosphoenolpyruvate-forming) (EC 4.1.1.32, 4.1.1.49), encoded by L2BCV204_00750.
- H(+) + phosphate + IDP + succinyl-CoA(5-) <-> CoA + succinate(2-) + ITP(3-) in the intracellular. Succinate:CoA ligase (IDP-forming) (EC 6.2.1.4), encoded by L2BCV204_00874 or L2BCV204_00875.
- ADP + phosphate + succinyl-CoA(5-) <-> CoA + succinate(2-) + ATP in the intracellular. Succinate:CoA ligase (ADP-forming) (EC 6.2.1.4, 6.2.1.5), encoded by L2BCV204_00874 or L2BCV204_00875.
- H(+) + CoA + succinate(2-) + GTP <-> GDP(2-) + phosphate + succinyl-CoA(5-) in the intracellular. Succinate:CoA ligase (GDP-forming) (EC 6.2.1.4), encoded by L2BCV204_00874 or L2BCV204_00875.
- dihydrolipoylprotein + succinyl-CoA(5-) <-> CoA + [Dihydrolipoyllysine-residue succinyltransferase] S-succinyldihydrolipoyllysine in the intracellular. succinyl-CoA:enzyme N6-(dihydrolipoyl)lysine S-succinyltransferase (EC 2.3.1.61), encoded by L2BCV204_00057 or L2BCV204_00414 or L2BCV204_00056 or L2BCV204_00584.
- 2 H(+) + CO(2) + 2 reduced ferredoxin + succinyl-CoA(5-) <-> CoA + 2 oxidized ferredoxin + 2-oxoglutarate in the intracellular. 2-oxoglutarate:ferredoxin oxidoreductase (decarboxylating) (EC 1.2.7.3), encoded by L2BCV204_00056 or L2BCV204_00057 or L2BCV204_00414 or L2BCV204_00584.
- H(+) + CO(2) + reduced ferredoxin + acetyl-CoA(4-) <-> CoA + oxidized ferredoxin + pyruvate in the intracellular. pyruvate:ferredoxin 2-oxidoreductase (CoA-acetylating) (EC 1.2.7.-, 1.2.7.1), encoded by L2BCV204_00250 or L2BCV204_00251 or L2BCV204_00252 or L2BCV204_00584.
- succinate(2-) + Ubiquinone <-> Ubiquinol + fumarate(2-) in the intracellular. Succinate:ubiquinone oxidoreductase (EC 1.3.5.1), encoded by L2BCV204_00618 or L2BCV204_00619 or L2BCV204_00620.
- H2O + fumarate(2-) <-> (S)-malate in the intracellular. (S)-malate hydro-lyase (fumarate-forming) (EC 4.2.1.2), encoded by L2BCV204_00912.
- H(+) + NADH(2-) + oxaloacetate <-> NAD(+) + (S)-malate in the intracellular. (S)-malate:NAD+ oxidoreductase (EC 1.1.1.299, 1.1.1.37, 1.1.1.38), encoded by L2BCV204_00389.
- H(+) + NADH(2-) + Enzyme N6-(lipoyl)lysine <-> dihydrolipoylprotein + NAD(+) in the intracellular. enzyme N6-(dihydrolipoyl)lysine:NAD+ oxidoreductase (EC 1.8.1.4), encoded by L2BCV204_00584 or L2BCV204_00056 or L2BCV204_00057 or L2BCV204_00414 or L2BCV204_00351 or L2BCV204_00250 or L2BCV204_00251 or L2BCV204_00252.
- dihydrolipoylprotein + acetyl-CoA(4-) <-> CoA + [Dihydrolipoyllysine-residue acetyltransferase] S-acetyldihydrolipoyllysine in the intracellular. acetyl-CoA:enzyme N6-(dihydrolipoyl)lysine S-acetyltransferase (EC 2.3.1.12), encoded by L2BCV204_00252 or L2BCV204_00250 or L2BCV204_00251 or L2BCV204_00584.
- CO(2) + ADP + phosphoenolpyruvate <-> ATP + oxaloacetate in the intracellular. ATP:oxaloacetate carboxy-lyase (transphosphorylating;phosphoenolpyruvate-forming) (EC 4.1.1.49), encoded by L2BCV204_00750 or MetaCyc_GJU4_751_MONOMER.
- H2O + acetyl-CoA(4-) + oxaloacetate <-> H(+) + CoA + citrate in the intracellular. acetyl-CoA:oxaloacetate C-acetyltransferase (thioester-hydrolysing) (EC 2.3.3.1, 2.3.3.3, 4.1.3.7), no gene assigned.
- H2O + cis-aconitate(3-) <-> citrate in the intracellular. citrate hydro-lyase (cis-aconitate-forming) (EC 4.2.1.3, 4.2.1.4), no gene assigned.

Genes: L2BCV204_00250, L2BCV204_00251, L2BCV204_00252, L2BCV204_00584, MetaCyc_GJU4_259_MONOMER, MetaCyc_GJU4_260_MONOMER, MetaCyc_GJU4_261_MONOMER, L2BCV204_00056, L2BCV204_00057, L2BCV204_00414, L2BCV204_00351, L2BCV204_00750, MetaCyc_GJU4_751_MONOMER, L2BCV204_00874, L2BCV204_00875, L2BCV204_00912, L2BCV204_00389, L2BCV204_00618, L2BCV204_00619, L2BCV204_00620

Subsystem: Citrate cycle (TCA cycle)